Latilactobacillus_curvatus_ELA214061_testmultiplegenomes (TheMEMOLab/SalmonMicrobialGenomeAtlas_SMGA): D-Glutamine and D-glutamate metabolism
Organism: Latilactobacillus curvatus
3 reactions and 3 genes.
The model file names no subsystems; reactions are grouped by the subsystem or pathway that their identifiers have in BiGG, VMH, KEGG or MetaCyc, so a group may be only a fragment of its pathway.

1. glutamate racemase (R_rxn00193), EC 5.1.1.3
   L-Glutamate ⇌ D-Glutamate  (cytosol)
   Genes: Latilactobacillus_curvatus_ELA214061__testmultiplegenomes.RAST.CDS.1286

2. UDP N acetylmuramoyl L alanine D glutamate ligaseADP forming (R_rxn02008), EC 6.3.2.9
   ATP + D-Glutamate + UDP-N-acetylmuramoyl-L-alanine → ADP + Phosphate + H+ + UDP-N-acetylmuramoyl-L-alanyl-D-glutamate  (cytosol)
   Genes: Latilactobacillus_curvatus_ELA214061__testmultiplegenomes.RAST.CDS.30

3. UDP N acetylmuramate L alanine ligase ADP forming (R_rxn02286), EC 6.3.2.8
   ATP + L-Alanine + UDP-N-acetylmuramate → ADP + Phosphate + H+ + UDP-N-acetylmuramoyl-L-alanine  (cytosol)
   Genes: Latilactobacillus_curvatus_ELA214061__testmultiplegenomes.RAST.CDS.190

Genes: Latilactobacillus_curvatus_ELA214061__testmultiplegenomes.RAST.CDS.1286, Latilactobacillus_curvatus_ELA214061__testmultiplegenomes.RAST.CDS.30, Latilactobacillus_curvatus_ELA214061__testmultiplegenomes.RAST.CDS.190